A KEGG organism pathway
Organism: Psychrobacter arcticus (Prokaryotes > Bacteria > other Gammaproteobacteria > Psychrobacter)
Genes are placed on KEGG's reference pathway by orthology. The organism may not use every step.

[Reaction sequence 1]
Step 1: Pyruvate => (S)-2-Acetolactate. (S)-2-Acetolactate + CO2 <=> 2 Pyruvate (R00226, EC 2.2.1.6). Catalysed by acetolactate synthase I/II/III large subunit: ilvB (Psyc_0527); acetolactate synthase I/III small subunit: ilvH (Psyc_0528).
Step 2: (S)-2-Acetolactate <=> 3-Hydroxy-3-methyl-2-oxobutanoic acid (R05071, EC 1.1.1.86). Catalysed by ketol-acid reductoisomerase: ilvC (Psyc_0529).
Step 3: 3-Hydroxy-3-methyl-2-oxobutanoic acid => (R)-2,3-Dihydroxy-3-methylbutanoate. (R)-2,3-Dihydroxy-3-methylbutanoate + NADP+ <=> 3-Hydroxy-3-methyl-2-oxobutanoic acid + NADPH + H+ (R04440, EC 1.1.1.86). Catalysed by ketol-acid reductoisomerase: ilvC.
  Alternative to steps 2-3: (S)-2-Acetolactate => (R)-2,3-Dihydroxy-3-methylbutanoate. (R)-2,3-Dihydroxy-3-methylbutanoate + NADP+ <=> (S)-2-Acetolactate + NADPH + H+ (R04439, EC 1.1.1.86). Catalysed by ketol-acid reductoisomerase: ilvC.
Step 4: (R)-2,3-Dihydroxy-3-methylbutanoate => 3-Methyl-2-oxobutanoic acid. (R)-2,3-Dihydroxy-3-methylbutanoate <=> 3-Methyl-2-oxobutanoic acid + H2O (R04441, EC 4.2.1.9). Catalysed by dihydroxy-acid dehydratase: ilvD (Psyc_1304).
Step 5: 3-Methyl-2-oxobutanoic acid <=> L-Valine. L-Valine + 2-Oxoglutarate <=> 3-Methyl-2-oxobutanoic acid + L-Glutamate (R01214, EC 2.6.1.42). Catalysed by branched-chain amino acid aminotransferase: ilvE (Psyc_1216).
Step 6: New starting compound: 2-Oxobutanoate => (S)-2-Aceto-2-hydroxybutanoate. Pyruvate + 2-Oxobutanoate <=> (S)-2-Aceto-2-hydroxybutanoate + CO2 (R08648, EC 2.2.1.6). Catalysed by acetolactate synthase I/II/III large subunit: ilvB; acetolactate synthase I/III small subunit: ilvH.
Step 7: (S)-2-Aceto-2-hydroxybutanoate <=> (R)-3-Hydroxy-3-methyl-2-oxopentanoate (R05069, EC 1.1.1.86). Catalysed by ketol-acid reductoisomerase: ilvC.
Step 8: (R)-3-Hydroxy-3-methyl-2-oxopentanoate => (R)-2,3-Dihydroxy-3-methylpentanoate. (R)-2,3-Dihydroxy-3-methylpentanoate + NADP+ <=> (R)-3-Hydroxy-3-methyl-2-oxopentanoate + NADPH + H+ (R05068, EC 1.1.1.86). Catalysed by ketol-acid reductoisomerase: ilvC.
Step 9: (R)-2,3-Dihydroxy-3-methylpentanoate => (S)-3-Methyl-2-oxopentanoic acid. (R)-2,3-Dihydroxy-3-methylpentanoate <=> (S)-3-Methyl-2-oxopentanoic acid + H2O (R05070, EC 4.2.1.9). Catalysed by dihydroxy-acid dehydratase: ilvD.
Step 10: (S)-3-Methyl-2-oxopentanoic acid <=> L-Isoleucine. L-Isoleucine + 2-Oxoglutarate <=> (S)-3-Methyl-2-oxopentanoic acid + L-Glutamate (R02199, EC 2.6.1.42). Catalysed by branched-chain amino acid aminotransferase: ilvE.

[Reaction sequence 2]
Step 1: L-Aspartate => 4-Phospho-L-aspartate. ATP + L-Aspartate <=> ADP + 4-Phospho-L-aspartate (R00480, EC 2.7.2.4). Catalysed by aspartate kinase: lysC (Psyc_1461).
Step 2: 4-Phospho-L-aspartate => L-Aspartate 4-semialdehyde. L-Aspartate 4-semialdehyde + Orthophosphate + NADP+ <=> 4-Phospho-L-aspartate + NADPH + H+ (R02291, EC 1.2.1.11). Catalysed by aspartate-semialdehyde dehydrogenase: asd (Psyc_1523).
Step 3: L-Aspartate 4-semialdehyde => (2S,4S)-4-Hydroxy-2,3,4,5-tetrahydrodipicolinate. L-Aspartate 4-semialdehyde + Pyruvate <=> (2S,4S)-4-Hydroxy-2,3,4,5-tetrahydrodipicolinate + H2O (R10147, EC 4.3.3.7). Catalysed by 4-hydroxy-tetrahydrodipicolinate synthase: dapA (Psyc_0148).
Step 4: (2S,4S)-4-Hydroxy-2,3,4,5-tetrahydrodipicolinate => 2,3,4,5-Tetrahydrodipicolinate. 2,3,4,5-Tetrahydrodipicolinate + NAD+ + H2O <=> (2S,4S)-4-Hydroxy-2,3,4,5-tetrahydrodipicolinate + NADH + H+ (R04198, EC 1.17.1.8). Catalysed by 4-hydroxy-tetrahydrodipicolinate reductase: dapB (Psyc_0028). Alternatively: 2,3,4,5-Tetrahydrodipicolinate + NADP+ + H2O <=> (2S,4S)-4-Hydroxy-2,3,4,5-tetrahydrodipicolinate + NADPH + H+ (R04199, EC 1.17.1.8). Catalysed by 4-hydroxy-tetrahydrodipicolinate reductase: dapB.
Step 5: 2,3,4,5-Tetrahydrodipicolinate => N-Succinyl-2-L-amino-6-oxoheptanedioate. Succinyl-CoA + 2,3,4,5-Tetrahydrodipicolinate + H2O <=> CoA + N-Succinyl-2-L-amino-6-oxoheptanedioate (R04365, EC 2.3.1.117). Catalysed by 2,3,4,5-tetrahydropyridine-2,6-dicarboxylate N-succinyltransferase: dapD (Psyc_0737).
Step 6: N-Succinyl-2-L-amino-6-oxoheptanedioate => N-Succinyl-LL-2,6-diaminoheptanedioate. N-Succinyl-LL-2,6-diaminoheptanedioate + 2-Oxoglutarate <=> N-Succinyl-2-L-amino-6-oxoheptanedioate + L-Glutamate (R04475, EC 2.6.1.17). Catalysed by acetylornithine/N-succinyldiaminopimelate aminotransferase: argD (Psyc_1057); N-succinyldiaminopimelate aminotransferase: Psyc_0393.
Step 7: N-Succinyl-LL-2,6-diaminoheptanedioate => LL-2,6-Diaminoheptanedioate. N-Succinyl-LL-2,6-diaminoheptanedioate + H2O <=> Succinate + LL-2,6-Diaminoheptanedioate (R02734, EC 3.5.1.18). Catalysed by succinyl-diaminopimelate desuccinylase: dapE (Psyc_0561).
Step 8: LL-2,6-Diaminoheptanedioate <=> meso-2,6-Diaminoheptanedioate (R02735, EC 5.1.1.7). Catalysed by diaminopimelate epimerase: dapF (Psyc_0200).
Step 9: meso-2,6-Diaminoheptanedioate => L-Lysine. meso-2,6-Diaminoheptanedioate <=> L-Lysine + CO2 (R00451, EC 4.1.1.20). Catalysed by diaminopimelate decarboxylase: lysA (Psyc_0199).

[Reaction sequence 3]
Step 1: 5-Phospho-alpha-D-ribose 1-diphosphate => 1-(5-Phospho-D-ribosyl)-ATP. 1-(5-Phospho-D-ribosyl)-ATP + Diphosphate <=> ATP + 5-Phospho-alpha-D-ribose 1-diphosphate (R01071, EC 2.4.2.17). Catalysed by ATP phosphoribosyltransferase: hisG (Psyc_1903); ATP phosphoribosyltransferase regulatory subunit: Psyc_0676.
Step 2: 1-(5-Phospho-D-ribosyl)-ATP => Phosphoribosyl-AMP. 1-(5-Phospho-D-ribosyl)-ATP + H2O <=> Phosphoribosyl-AMP + Diphosphate (R04035, EC 3.6.1.31). Catalysed by phosphoribosyl-AMP cyclohydrolase / phosphoribosyl-ATP pyrophosphohydrolase: hisI (Psyc_1999).
Step 3: Phosphoribosyl-AMP => 5-(5-Phospho-D-ribosylaminoformimino)-1-(5-phosphoribosyl)-imidazole-4-carboxamide. Phosphoribosyl-AMP + H2O <=> 5-(5-Phospho-D-ribosylaminoformimino)-1-(5-phosphoribosyl)-imidazole-4-carboxamide (R04037, EC 3.5.4.19). Catalysed by phosphoribosyl-AMP cyclohydrolase / phosphoribosyl-ATP pyrophosphohydrolase: hisI.
Step 4: 5-(5-Phospho-D-ribosylaminoformimino)-1-(5-phosphoribosyl)-imidazole-4-carboxamide <=> N-(5'-Phospho-D-1'-ribulosylformimino)-5-amino-1-(5''-phospho-D-ribosyl)-4-imidazolecarboxamide (R04640, EC 5.3.1.16). Catalysed by phosphoribosylformimino-5-aminoimidazole carboxamide ribotide isomerase: hisA (Psyc_2103).
Step 5: N-(5'-Phospho-D-1'-ribulosylformimino)-5-amino-1-(5''-phospho-D-ribosyl)-4-imidazolecarboxamide => D-erythro-1-(Imidazol-4-yl)glycerol 3-phosphate. N-(5'-Phospho-D-1'-ribulosylformimino)-5-amino-1-(5''-phospho-D-ribosyl)-4-imidazolecarboxamide + L-Glutamine <=> D-erythro-1-(Imidazol-4-yl)glycerol 3-phosphate + 1-(5'-Phosphoribosyl)-5-amino-4-imidazolecarboxamide + L-Glutamate (R04558, EC 4.3.2.10). Catalysed by imidazole glycerol-phosphate synthase subunit HisF: hisF (Psyc_2068); imidazole glycerol-phosphate synthase subunit HisH: hisH (Psyc_2120).
Step 6: D-erythro-1-(Imidazol-4-yl)glycerol 3-phosphate => 3-(Imidazol-4-yl)-2-oxopropyl phosphate. D-erythro-1-(Imidazol-4-yl)glycerol 3-phosphate <=> 3-(Imidazol-4-yl)-2-oxopropyl phosphate + H2O (R03457, EC 4.2.1.19). Catalysed by imidazoleglycerol-phosphate dehydratase: hisB (Psyc_2121).
Step 7: 3-(Imidazol-4-yl)-2-oxopropyl phosphate => L-Histidinol phosphate. L-Histidinol phosphate + 2-Oxoglutarate <=> 3-(Imidazol-4-yl)-2-oxopropyl phosphate + L-Glutamate (R03243, EC 2.6.1.9). Catalysed by histidinol-phosphate aminotransferase: hisC (Psyc_1185), Psyc_1901.
Step 8: L-Histidinol phosphate => L-Histidinol. L-Histidinol phosphate + H2O <=> L-Histidinol + Orthophosphate (R03013, EC 3.1.3.15). Catalysed by histidinol-phosphatase: Psyc_0818.
Step 9: L-Histidinol => L-Histidinal. L-Histidinol + NAD+ <=> L-Histidinal + NADH + H+ (R03012, EC 1.1.1.23). Catalysed by histidinol dehydrogenase: hisD (Psyc_1902).
Step 10: L-Histidinal => L-Histidine. L-Histidinal + H2O + NAD+ <=> L-Histidine + NADH + H+ (R01163, EC 1.1.1.23). Catalysed by histidinol dehydrogenase: hisD.

[Reaction sequence 4]
Step 1: Phosphoenolpyruvate + D-Erythrose 4-phosphate => 2-Dehydro-3-deoxy-D-arabino-heptonate 7-phosphate. Phosphoenolpyruvate + D-Erythrose 4-phosphate + H2O <=> 2-Dehydro-3-deoxy-D-arabino-heptonate 7-phosphate + Orthophosphate (R01826, EC 2.5.1.54). Catalysed by 3-deoxy-7-phosphoheptulonate synthase: aroF (Psyc_0910).
Step 2: 2-Dehydro-3-deoxy-D-arabino-heptonate 7-phosphate => 3-Dehydroquinate. 2-Dehydro-3-deoxy-D-arabino-heptonate 7-phosphate <=> 3-Dehydroquinate + Orthophosphate (R03083, EC 4.2.3.4). Catalysed by 3-dehydroquinate synthase: aroB (Psyc_1877).
Step 3: 3-Dehydroquinate => 3-Dehydroshikimate. 3-Dehydroquinate <=> 3-Dehydroshikimate + H2O (R03084, EC 4.2.1.10). Catalysed by 3-dehydroquinate dehydratase II: aroQ (Psyc_0941).
Step 4: 3-Dehydroshikimate => Shikimate. Shikimate + NADP+ <=> 3-Dehydroshikimate + NADPH + H+ (R02413, EC 1.1.1.25). Catalysed by shikimate dehydrogenase: aroE (Psyc_0139).
Step 5: Shikimate => Shikimate 3-phosphate. ATP + Shikimate <=> ADP + Shikimate 3-phosphate (R02412, EC 2.7.1.71). Catalysed by shikimate kinase: aroK (Psyc_1878).
Step 6: Shikimate 3-phosphate => 5-O-(1-Carboxyvinyl)-3-phosphoshikimate. Phosphoenolpyruvate + Shikimate 3-phosphate <=> Orthophosphate + 5-O-(1-Carboxyvinyl)-3-phosphoshikimate (R03460, EC 2.5.1.19). Catalysed by cyclohexadieny/prephenate dehydrogenase / 3-phosphoshikimate 1-carboxyvinyltransferase: Psyc_1184.
Step 7: 5-O-(1-Carboxyvinyl)-3-phosphoshikimate => Chorismate. 5-O-(1-Carboxyvinyl)-3-phosphoshikimate <=> Chorismate + Orthophosphate (R01714, EC 4.2.3.5). Catalysed by chorismate synthase: aroC (Psyc_1455).

[Reaction sequence 5]
Step 1: Chorismate => Anthranilate. Chorismate + Ammonia <=> Anthranilate + Pyruvate + H2O (R00985, EC 4.1.3.27). Catalysed by anthranilate synthase component I: trpE (Psyc_1667); anthranilate synthase component II: trpG (Psyc_0974), Psyc_1668. Alternatively: Chorismate + L-Glutamine <=> Anthranilate + Pyruvate + L-Glutamate (R00986, EC 4.1.3.27). Catalysed by anthranilate synthase component I: trpE; anthranilate synthase component II: trpG, Psyc_1668.
Step 2: Anthranilate => N-(5-Phospho-D-ribosyl)anthranilate. N-(5-Phospho-D-ribosyl)anthranilate + Diphosphate <=> Anthranilate + 5-Phospho-alpha-D-ribose 1-diphosphate (R01073, EC 2.4.2.18). Catalysed by anthranilate phosphoribosyltransferase: trpD (Psyc_0973).
Step 3: N-(5-Phospho-D-ribosyl)anthranilate <=> 1-(2-Carboxyphenylamino)-1-deoxy-D-ribulose 5-phosphate (R03509, EC 5.3.1.24). Catalysed by phosphoribosylanthranilate isomerase: Psyc_0431.
Step 4: 1-(2-Carboxyphenylamino)-1-deoxy-D-ribulose 5-phosphate => Indoleglycerol phosphate. 1-(2-Carboxyphenylamino)-1-deoxy-D-ribulose 5-phosphate <=> Indoleglycerol phosphate + CO2 + H2O (R03508, EC 4.1.1.48). Catalysed by indole-3-glycerol phosphate synthase: trpC (Psyc_0972).
Step 5: Indoleglycerol phosphate => L-Tryptophan. L-Serine + Indoleglycerol phosphate <=> L-Tryptophan + D-Glyceraldehyde 3-phosphate + H2O (R02722, EC 4.2.1.20). Catalysed by tryptophan synthase alpha chain: trpA (Psyc_0433); tryptophan synthase beta chain: trpB (Psyc_0432).

[Reaction sequence 6]
Step 1: L-Glutamate => N-Acetyl-L-glutamate. Acetyl-CoA + L-Glutamate <=> CoA + N-Acetyl-L-glutamate (R00259, EC 2.3.1.1). Catalysed by glutamate N-acetyltransferase / amino-acid N-acetyltransferase: argJ (Psyc_1198); amino-acid N-acetyltransferase: argA (Psyc_2089).
Step 2: N-Acetyl-L-glutamate => N-Acetyl-L-glutamate 5-phosphate. ATP + N-Acetyl-L-glutamate <=> ADP + N-Acetyl-L-glutamate 5-phosphate (R02649, EC 2.7.2.8). Catalysed by acetylglutamate kinase: argB (Psyc_0579).
Step 3: N-Acetyl-L-glutamate 5-phosphate => N-Acetyl-L-glutamate 5-semialdehyde. N-Acetyl-L-glutamate 5-semialdehyde + Orthophosphate + NADP+ <=> N-Acetyl-L-glutamate 5-phosphate + NADPH + H+ (R03443, EC 1.2.1.38). Catalysed by N-acetyl-gamma-glutamyl-phosphate reductase: argC (Psyc_1501).
Step 4: N-Acetyl-L-glutamate 5-semialdehyde => N-Acetylornithine. N-Acetylornithine + 2-Oxoglutarate <=> N-Acetyl-L-glutamate 5-semialdehyde + L-Glutamate (R02283, EC 2.6.1.11). Catalysed by acetylornithine/N-succinyldiaminopimelate aminotransferase: argD.
Step 5: N-Acetylornithine => L-Ornithine. N-Acetylornithine + H2O <=> Acetate + L-Ornithine (R00669, EC 3.5.1.16). Catalysed by acetylornithine deacetylase: argE (Psyc_1768). Alternatively: N-Acetylornithine + L-Glutamate <=> L-Ornithine + N-Acetyl-L-glutamate (R02282, EC 2.3.1.35). Catalysed by glutamate N-acetyltransferase / amino-acid N-acetyltransferase: argJ.

[Reaction sequence 7]
Step 1: L-Aspartate => 4-Phospho-L-aspartate. Reaction R00480 (lysC), as in step 1 of reaction sequence 2.
Step 2: 4-Phospho-L-aspartate => L-Aspartate 4-semialdehyde. Reaction R02291 (asd), as in step 2 of reaction sequence 2.
Step 3: L-Aspartate 4-semialdehyde => L-Homoserine. L-Homoserine + NAD+ <=> L-Aspartate 4-semialdehyde + NADH + H+ (R01773, EC 1.1.1.3). Catalysed by homoserine dehydrogenase: hom (Psyc_0253). Alternatively: L-Homoserine + NADP+ <=> L-Aspartate 4-semialdehyde + NADPH + H+ (R01775, EC 1.1.1.3). Catalysed by homoserine dehydrogenase: hom.
Step 4: L-Homoserine => O-Phospho-L-homoserine. ATP + L-Homoserine <=> ADP + O-Phospho-L-homoserine (R01771, EC 2.7.1.39). Catalysed by homoserine kinase type II: thrB (Psyc_2067).
Step 5: O-Phospho-L-homoserine => L-Threonine. O-Phospho-L-homoserine + H2O <=> L-Threonine + Orthophosphate (R01466, EC 4.2.3.1). Catalysed by threonine synthase: thrC (Psyc_2137).

[Reaction sequence 8]
Step 1: D-Fructose 6-phosphate + D-Glyceraldehyde 3-phosphate <=> D-Erythrose 4-phosphate + D-Xylulose 5-phosphate (R01067, EC 2.2.1.1). Catalysed by transketolase: tktA (Psyc_1617).
Step 2: D-Erythrose 4-phosphate + D-Fructose 6-phosphate <=> Sedoheptulose 7-phosphate + D-Glyceraldehyde 3-phosphate. Sedoheptulose 7-phosphate + D-Glyceraldehyde 3-phosphate <=> D-Erythrose 4-phosphate + D-Fructose 6-phosphate (R08575, EC 2.2.1.2). Catalysed by transaldolase: tal (Psyc_1187).
Step 3: Sedoheptulose 7-phosphate + D-Glyceraldehyde 3-phosphate <=> D-Ribose 5-phosphate + D-Xylulose 5-phosphate (R01641, EC 2.2.1.1). Catalysed by transketolase: tktA.
Step 4: D-Xylulose 5-phosphate <=> D-Ribulose 5-phosphate. D-Ribulose 5-phosphate <=> D-Xylulose 5-phosphate (R01529, EC 5.1.3.1). Catalysed by ribulose-phosphate 3-epimerase: rpe (Psyc_1715).
Step 5: D-Ribulose 5-phosphate <=> D-Ribose 5-phosphate. D-Ribose 5-phosphate <=> D-Ribulose 5-phosphate (R01056, EC 5.3.1.6). Catalysed by ribose 5-phosphate isomerase A: rpiA (Psyc_0956).

[Reaction sequence 9]
Step 1: 3-Phospho-D-glycerate <=> 3-Phosphonooxypyruvate. 3-Phospho-D-glycerate + NAD+ <=> 3-Phosphonooxypyruvate + NADH + H+ (R01513, EC 1.1.1.95). Catalysed by D-3-phosphoglycerate dehydrogenase / 2-oxoglutarate reductase: serA (Psyc_0369).
Step 2: 3-Phosphonooxypyruvate <=> O-Phospho-L-serine. O-Phospho-L-serine + 2-Oxoglutarate <=> 3-Phosphonooxypyruvate + L-Glutamate (R04173, EC 2.6.1.52). Catalysed by phosphoserine aminotransferase: serC (Psyc_1036).
Step 3: O-Phospho-L-serine => L-Serine. O-Phospho-L-serine + H2O <=> L-Serine + Orthophosphate (R00582, EC 3.1.3.3). Catalysed by phosphoserine phosphatase: serB (Psyc_1857).

[Reaction sequence 10]
Step 1: Chorismate <=> Prephenate (R01715, EC 5.4.99.5). Catalysed by chorismate mutase / prephenate dehydratase: pheA (Psyc_1186).
Step 2: Prephenate => Phenylpyruvate. Prephenate <=> Phenylpyruvate + H2O + CO2 (R01373, EC 4.2.1.51). Catalysed by chorismate mutase / prephenate dehydratase: pheA.
Step 3: Phenylpyruvate => L-Phenylalanine. L-Phenylalanine + 2-Oxoglutarate <=> Phenylpyruvate + L-Glutamate (R00694, EC 2.6.1.57, 2.6.1.9). Catalysed by histidinol-phosphate aminotransferase: hisC, Psyc_1901; aromatic-amino-acid transaminase: tyrB (Psyc_1403).

[Reaction sequence 11]
Step 1: Chorismate => Prephenate. Reaction R01715 (pheA), as in step 1 of reaction sequence 10.
Step 2: Prephenate => L-Arogenate. Oxaloacetate + L-Arogenate <=> L-Aspartate + Prephenate (R01731, EC 2.6.1.57). Catalysed by aromatic-amino-acid transaminase: tyrB.
Step 3: L-Arogenate => L-Tyrosine. L-Arogenate + NAD+ <=> L-Tyrosine + CO2 + NADH + H+ (R00732, EC 1.3.1.43). Catalysed by cyclohexadieny/prephenate dehydrogenase / 3-phosphoshikimate 1-carboxyvinyltransferase: Psyc_1184.

[Reaction sequence 12]
Step 1: Oxaloacetate + Acetyl-CoA => Citrate. Citrate + CoA <=> Acetyl-CoA + H2O + Oxaloacetate (R00351, EC 2.3.3.1, 2.3.3.5). Catalysed by citrate synthase: gltA (Psyc_0097); 2-methylcitrate synthase: prpC (Psyc_1111).
Step 2: Citrate => Isocitrate. Citrate <=> cis-Aconitate + H2O (R01325, EC 4.2.1.3). Catalysed by aconitate hydratase 2 / 2-methylisocitrate dehydratase: acnB (Psyc_0751); aconitate hydratase A / 2-methylisocitrate dehydratase: acnA (Psyc_2061). Then: Isocitrate <=> cis-Aconitate + H2O (R01900, EC 4.2.1.3). Catalysed by aconitate hydratase 2 / 2-methylisocitrate dehydratase: acnB; aconitate hydratase A / 2-methylisocitrate dehydratase: acnA. Alternatively: Citrate <=> Isocitrate (R01324, EC 4.2.1.3). Catalysed by aconitate hydratase 2 / 2-methylisocitrate dehydratase: acnB; aconitate hydratase A / 2-methylisocitrate dehydratase: acnA.
Step 3: Isocitrate => 2-Oxoglutarate. Isocitrate + NADP+ <=> Oxalosuccinate + NADPH + H+ (R01899, EC 1.1.1.42). Catalysed by isocitrate dehydrogenase: icd2 (Psyc_0287). Then: Oxalosuccinate <=> 2-Oxoglutarate + CO2 (R00268, EC 1.1.1.42). Catalysed by isocitrate dehydrogenase: icd2. Alternatively: Isocitrate + NADP+ <=> 2-Oxoglutarate + CO2 + NADPH + H+ (R00267, EC 1.1.1.42). Catalysed by isocitrate dehydrogenase: icd2.

[Reaction sequence 13]
Step 1: L-Glutamate => L-Glutamyl 5-phosphate. ATP + L-Glutamate <=> ADP + L-Glutamyl 5-phosphate (R00239, EC 2.7.2.11). Catalysed by glutamate 5-kinase: proB (Psyc_1503).
Step 2: L-Glutamyl 5-phosphate => L-Glutamate 5-semialdehyde. L-Glutamate 5-semialdehyde + Orthophosphate + NADP+ <=> L-Glutamyl 5-phosphate + NADPH + H+ (R03313, EC 1.2.1.41). Catalysed by glutamate-5-semialdehyde dehydrogenase: proA (Psyc_0293).
Step 3: L-Glutamate 5-semialdehyde => (S)-1-Pyrroline-5-carboxylate. L-Glutamate 5-semialdehyde <=> (S)-1-Pyrroline-5-carboxylate + H2O (R03314). Non-enzymatic.
Step 4: (S)-1-Pyrroline-5-carboxylate => L-Proline. L-Proline + NADP+ <=> (S)-1-Pyrroline-5-carboxylate + NADPH + H+ (R01251, EC 1.5.1.2). Catalysed by pyrroline-5-carboxylate reductase: proC (Psyc_0165).

[Reaction sequence 14]
Step 1: Carbamoyl phosphate + L-Ornithine => L-Citrulline. Carbamoyl phosphate + L-Ornithine <=> Orthophosphate + L-Citrulline (R01398, EC 2.1.3.3). Catalysed by ornithine carbamoyltransferase: argF (Psyc_0957).
Step 2: L-Citrulline + L-Aspartate => N-(L-Arginino)succinate. ATP + L-Citrulline + L-Aspartate <=> AMP + Diphosphate + N-(L-Arginino)succinate (R01954, EC 6.3.4.5). Catalysed by argininosuccinate synthase: argG (Psyc_1631).
Step 3: N-(L-Arginino)succinate => L-Arginine + Fumarate. N-(L-Arginino)succinate <=> Fumarate + L-Arginine (R01086, EC 4.3.2.1). Catalysed by argininosuccinate lyase: argH (Psyc_0088).

[Reaction sequence 15 (genes listed for only part of it)]
Step 1: L-Aspartate => 4-Phospho-L-aspartate. Reaction R00480 (lysC), as in step 1 of reaction sequence 2.
Step 2: 4-Phospho-L-aspartate => L-Aspartate 4-semialdehyde. Reaction R02291 (asd), as in step 2 of reaction sequence 2.
Step 3: L-Aspartate 4-semialdehyde => L-Homoserine. Reaction R01773 (hom), as in step 3 of reaction sequence 7. Alternatively: Reaction R01775 (hom), as in step 3 of reaction sequence 7.
Step 4: L-Homoserine => O-Succinyl-L-homoserine. Succinyl-CoA + L-Homoserine <=> CoA + O-Succinyl-L-homoserine (R01777, EC 2.3.1.46). Catalysed by homoserine O-acetyltransferase/O-succinyltransferase: metX (Psyc_0375).
Step 5: O-Succinyl-L-homoserine => L-Cystathionine. Reaction R03260. No gene is listed for this step.
Step 6: From the product of step 3: L-Homoserine => O-Phospho-L-homoserine. Reaction R01771 (thrB), as in step 4 of reaction sequence 7.
Step 7: O-Phospho-L-homoserine => L-Cystathionine. Reaction R13363. No gene is listed for this step.
Step 8: L-Cystathionine => L-Homocysteine. Reaction R01286. No gene is listed for this step.
Step 9: L-Homocysteine => L-Methionine. 5-Methyltetrahydrofolate + L-Homocysteine <=> Tetrahydrofolate + L-Methionine (R00946, EC 2.1.1.13). Catalysed by 5-methyltetrahydrofolate--homocysteine methyltransferase: metH (Psyc_0403). Alternatively: 5-Methyltetrahydropteroyltri-L-glutamate + L-Homocysteine <=> Tetrahydropteroyltri-L-glutamate + L-Methionine (R04405, EC 2.1.1.14). Catalysed by 5-methyltetrahydropteroyltriglutamate--homocysteine methyltransferase: metE (Psyc_0846).

[Reaction sequence 16 (genes listed for only part of it)]
Step 1: Glycerone phosphate <=> D-Glyceraldehyde 3-phosphate. D-Glyceraldehyde 3-phosphate <=> Glycerone phosphate (R01015, EC 5.3.1.1). Catalysed by triosephosphate isomerase (TIM): tpiA (Psyc_0065).
Step 2: D-Glyceraldehyde 3-phosphate <=> 3-Phospho-D-glyceroyl phosphate. D-Glyceraldehyde 3-phosphate + Orthophosphate + NAD+ <=> 3-Phospho-D-glyceroyl phosphate + NADH + H+ (R01061, EC 1.2.1.12). Catalysed by glyceraldehyde 3-phosphate dehydrogenase (phosphorylating): gapA (Psyc_1505), gpdh (Psyc_1610).
Step 3: 3-Phospho-D-glyceroyl phosphate <=> 3-Phospho-D-glycerate. ATP + 3-Phospho-D-glycerate <=> ADP + 3-Phospho-D-glyceroyl phosphate (R01512, EC 2.7.2.3). Catalysed by phosphoglycerate kinase: pgk (Psyc_0706).
Step 4: 3-Phospho-D-glycerate <=> 2-Phospho-D-glycerate. 2-Phospho-D-glycerate <=> 3-Phospho-D-glycerate (R01518, EC 5.4.2.12). Catalysed by 2,3-bisphosphoglycerate-independent phosphoglycerate mutase: pgm (Psyc_0701).
Step 5: 2-Phospho-D-glycerate <=> Phosphoenolpyruvate. 2-Phospho-D-glycerate <=> Phosphoenolpyruvate + H2O (R00658, EC 4.2.1.11). Catalysed by enolase 1/2/3: eno (Psyc_1636).
Step 6: Phosphoenolpyruvate => Pyruvate. Reaction R00200. No gene is listed for this step.

[Reaction sequence 17]
Step 1: Chorismate => Prephenate. Reaction R01715 (pheA), as in step 1 of reaction sequence 10.
Step 2: Prephenate => 3-(4-Hydroxyphenyl)pyruvate. Prephenate + NAD+ <=> 3-(4-Hydroxyphenyl)pyruvate + CO2 + NADH + H+ (R01728, EC 1.3.1.12). Catalysed by cyclohexadieny/prephenate dehydrogenase / 3-phosphoshikimate 1-carboxyvinyltransferase: Psyc_1184.
Step 3: 3-(4-Hydroxyphenyl)pyruvate => L-Tyrosine. L-Tyrosine + 2-Oxoglutarate <=> 3-(4-Hydroxyphenyl)pyruvate + L-Glutamate (R00734, EC 2.6.1.57, 2.6.1.9). Catalysed by histidinol-phosphate aminotransferase: hisC, Psyc_1901; aromatic-amino-acid transaminase: tyrB.

[Reaction sequence 18 (genes listed for only part of it)]
Step 1: Pyruvate => (R)-2-Methylmalate. Reaction R07399. No gene is listed for this step.
Step 2: (R)-2-Methylmalate => 2-Methylmaleate. (R)-2-Methylmalate <=> 2-Methylmaleate + H2O (R03896, EC 4.2.1.35). Catalysed by 3-isopropylmalate/(R)-2-methylmalate dehydratase large subunit: leuC (Psyc_1413); 3-isopropylmalate/(R)-2-methylmalate dehydratase small subunit: leuD (Psyc_1412).
Step 3: 2-Methylmaleate => D-erythro-3-Methylmalate. 2-Methylmaleate + H2O <=> D-erythro-3-Methylmalate (R03898, EC 4.2.1.35). Catalysed by 3-isopropylmalate/(R)-2-methylmalate dehydratase large subunit: leuC; 3-isopropylmalate/(R)-2-methylmalate dehydratase small subunit: leuD.
Step 4: D-erythro-3-Methylmalate => 2-Oxobutanoate. 2-Oxobutanoate + CO2 + NADH + H+ <=> D-erythro-3-Methylmalate + NAD+ (R00994, EC 1.1.1.85). Catalysed by 3-isopropylmalate dehydrogenase: leuB (Psyc_1410).

[Further reactions]
  N-Acetyl-L-citrulline => L-Citrulline. N-Acetyl-L-citrulline + H2O <=> Acetate + L-Citrulline (R09107, EC 3.5.1.16). Catalysed by acetylornithine deacetylase: argE.
  L-Threonine => 2-Oxobutanoate. L-Threonine <=> 2-Oxobutanoate + Ammonia (R00996, EC 4.3.1.19). Catalysed by threonine dehydratase: ilvA (Psyc_0951).
  L-Methionine => S-Adenosyl-L-methionine. Orthophosphate + Diphosphate + S-Adenosyl-L-methionine <=> ATP + L-Methionine + H2O (R00177, EC 2.5.1.6). Catalysed by S-adenosylmethionine synthetase: metK (Psyc_0828).
  D-Fructose 1,6-bisphosphate <=> D-Glyceraldehyde 3-phosphate. D-Fructose 1,6-bisphosphate <=> Glycerone phosphate + D-Glyceraldehyde 3-phosphate (R01068, EC 4.1.2.13). Catalysed by fructose-bisphosphate aldolase, class I: Psyc_0085; fructose-bisphosphate aldolase, class II: fba (Psyc_0708).
  L-Arogenate => L-Phenylalanine. L-Arogenate <=> L-Phenylalanine + H2O + CO2 (R00691, EC 4.2.1.51). Catalysed by chorismate mutase / prephenate dehydratase: pheA.
  L-Serine => O-Acetyl-L-serine. L-Serine + Acetyl-CoA <=> O-Acetyl-L-serine + CoA (R00586, EC 2.3.1.30). Catalysed by serine O-acetyltransferase: cysE (Psyc_1180).
  D-Ribose 5-phosphate => 5-Phospho-alpha-D-ribose 1-diphosphate. ATP + D-Ribose 5-phosphate <=> AMP + 5-Phospho-alpha-D-ribose 1-diphosphate (R01049, EC 2.7.6.1). Catalysed by ribose-phosphate pyrophosphokinase: prsA (Psyc_0172).
  3-Methyl-2-oxobutanoic acid => alpha-Isopropylmalate. alpha-Isopropylmalate + CoA <=> Acetyl-CoA + 3-Methyl-2-oxobutanoic acid + H2O (R01213, EC 2.3.3.13). Catalysed by 2-isopropylmalate synthase: leuA (Psyc_1229).
  alpha-Isopropylmalate => (2R,3S)-3-Isopropylmalate. (2R,3S)-3-Isopropylmalate <=> alpha-Isopropylmalate (R10170, EC 4.2.1.33). Catalysed by 3-isopropylmalate/(R)-2-methylmalate dehydratase large subunit: leuC; 3-isopropylmalate/(R)-2-methylmalate dehydratase small subunit: leuD.
  (2R,3S)-3-Isopropylmalate => 4-Methyl-2-oxopentanoate. (2R,3S)-3-Isopropylmalate + NAD+ <=> 4-Methyl-2-oxopentanoate + CO2 + NADH + H+ (R10052, EC 1.1.1.85). Catalysed by 3-isopropylmalate dehydrogenase: leuB.
  L-Aspartate => L-Asparagine. ATP + L-Aspartate + L-Glutamine + H2O <=> AMP + Diphosphate + L-Asparagine + L-Glutamate (R00578, EC 6.3.5.4). Catalysed by asparagine synthase (glutamine-hydrolysing): asnB (Psyc_0665), wbpS (Psyc_0668).
  L-Glutamate => L-Glutamine. ATP + L-Glutamate + Ammonia <=> ADP + Orthophosphate + L-Glutamine (R00253, EC 6.3.1.2). Catalysed by glutamine synthetase: glnA (Psyc_0975).
  L-Glutamine => L-Glutamate. 2 L-Glutamate + NADP+ <=> L-Glutamine + 2-Oxoglutarate + NADPH + H+ (R00114, EC 1.4.1.13). Catalysed by glutamate synthase (NADPH) large chain: gltB (Psyc_1874); glutamate synthase (NADPH) small chain: gltD (Psyc_1873).
  Glycine <=> L-Serine. 5,10-Methylenetetrahydrofolate + Glycine + H2O <=> Tetrahydrofolate + L-Serine (R00945, EC 2.1.2.1). Catalysed by glycine hydroxymethyltransferase: glyA (Psyc_0290).
  L-Serine => Pyruvate. L-Serine <=> Pyruvate + Ammonia (R00220, EC 4.3.1.17, 4.3.1.19). Catalysed by L-serine dehydratase: sdaA (Psyc_1196); threonine dehydratase: ilvA.
  2-Oxoglutarate <=> L-Glutamate. L-Alanine + 2-Oxoglutarate <=> Pyruvate + L-Glutamate (R00258, EC 2.6.1.2). Catalysed by alanine-synthesizing transaminase: Psyc_0717.
  (S)-1-Pyrroline-5-carboxylate => L-Proline. L-Proline + NAD+ <=> (S)-1-Pyrroline-5-carboxylate + NADH + H+ (R01248, EC 1.5.1.2). Catalysed by pyrroline-5-carboxylate reductase: proC.
  O-Acetyl-L-serine => S-Sulfo-L-cysteine. O-Acetyl-L-serine + Thiosulfate <=> S-Sulfo-L-cysteine + Acetate (R03132, EC 2.5.1.144). Catalysed by S-sulfo-L-cysteine synthase (O-acetyl-L-serine-dependent): cysM (Psyc_0346).
  L-Histidinol => L-Histidine. L-Histidinol + 2 NAD+ + H2O <=> L-Histidine + 2 NADH + 2 H+ (R01158, EC 1.1.1.23). Catalysed by histidinol dehydrogenase: hisD.
  L-Leucine <=> 4-Methyl-2-oxopentanoate. L-Leucine + 2-Oxoglutarate <=> 4-Methyl-2-oxopentanoate + L-Glutamate (R01090, EC 2.6.1.42). Catalysed by branched-chain amino acid aminotransferase: ilvE.

Name of this pathway: Biosynthesis of amino acids - Psychrobacter arcticus
KEGG pathway par01230
Class: Pathway map

[Modules complete in this genome]
  Valine/isoleucine biosynthesis, pyruvate => valine / 2-oxobutanoate => isoleucine (M00019)
  Serine biosynthesis, glycerate-3P => serine (M00020)
  Shikimate pathway, phosphoenolpyruvate + erythrose-4P => chorismate (M00022)
  Tryptophan biosynthesis, chorismate => tryptophan (M00023)
  Phenylalanine biosynthesis, chorismate => phenylpyruvate => phenylalanine (M00024)
  Histidine biosynthesis, PRPP => histidine (M00026)
  Ornithine biosynthesis, glutamate => ornithine (M00028)
  Tyrosine biosynthesis, chorismate => arogenate => tyrosine (M00040)
  Citrate cycle, first carbon oxidation, oxaloacetate => 2-oxoglutarate (M00010)
  PRPP biosynthesis, ribose-5P => PRPP (M00005)
  Pentose phosphate pathway, non-oxidative phase, fructose-6P => ribose-5P (M00007)
  Proline biosynthesis, glutamate => proline (M00015)
  Lysine biosynthesis, succinyl-DAP pathway, aspartate => lysine (M00016)
  Threonine biosynthesis, aspartate => homoserine => threonine (M00018)
  Isoleucine biosynthesis, threonine => 2-oxobutanoate => isoleucine (M00570)
  Leucine biosynthesis, 2-oxoisovalerate => 2-oxoisocaproate (M00432)
  Arginine biosynthesis, ornithine => arginine (M00844)
